Pathway: Phenazine biosynthesis - Pseudomonas aeruginosa M18
KEGG pathway paf00405
Organism: Pseudomonas aeruginosa M18 (Prokaryotes > Bacteria > other Gammaproteobacteria > Pseudomonas)
The steps and any description are KEGG's general ones. This genome's genes are matched to them by orthology.
Class: Metabolism > Biosynthesis of other secondary metabolites

## Pyocyanine biosynthesis, chorismate => pyocyanine (module M00835, complete in this genome)
1. Chorismate => 2-Amino-2-deoxyisochorismate. 2-Amino-2-deoxyisochorismate + L-Glutamate <=> Chorismate + L-Glutamine (R08956, EC 2.6.1.86). Catalysed by 2-amino-4-deoxychorismate synthase: phzE1 (PAM18_0723), phzE2 (PAM18_3139).
2. 2-Amino-2-deoxyisochorismate => (5S,6S)-6-Amino-5-hydroxycyclohexa-1,3-diene-1-carboxylate. 2-Amino-2-deoxyisochorismate + H2O <=> (5S,6S)-6-Amino-5-hydroxycyclohexa-1,3-diene-1-carboxylate + Pyruvate (R11463, EC 3.3.2.15). Catalysed by trans-2,3-dihydro-3-hydroxyanthranilic acid synthase: phzD1 (PAM18_0724), phzD2 (PAM18_3140).
3. (5S,6S)-6-Amino-5-hydroxycyclohexa-1,3-diene-1-carboxylate <=> (1R,6S)-6-Amino-5-oxocyclohex-2-ene-1-carboxylate (R09707, EC 5.3.3.17). Catalysed by trans-2,3-dihydro-3-hydroxyanthranilate isomerase: phzF1 (PAM18_0722), phzF2 (PAM18_3138).
4. (1R,6S)-6-Amino-5-oxocyclohex-2-ene-1-carboxylate => (1R,5aS,6R)-4a-Hydroxy-1,4,4a,5,5a,6,9,10a-octahydrophenazine-1,6-dicarboxylate. 2 (1R,6S)-6-Amino-5-oxocyclohex-2-ene-1-carboxylate <=> (1R,5aS,6R)-4a-Hydroxy-1,4,4a,5,5a,6,9,10a-octahydrophenazine-1,6-dicarboxylate + H2O (R11568). Catalysed by phenazine biosynthesis protein: phzB1 (PAM18_0726), phzA1 (PAM18_0727), phzB2 (PAM18_3142), phzA2 (PAM18_3143).
5. (1R,5aS,6R)-4a-Hydroxy-1,4,4a,5,5a,6,9,10a-octahydrophenazine-1,6-dicarboxylate => (1R,6R)-1,4,5,5a,6,9-Hexahydrophenazine-1,6-dicarboxylate. (1R,5aS,6R)-4a-Hydroxy-1,4,4a,5,5a,6,9,10a-octahydrophenazine-1,6-dicarboxylate <=> (1R,6R)-1,4,5,5a,6,9-Hexahydrophenazine-1,6-dicarboxylate + H2O (R11569). Catalysed by phenazine biosynthesis protein: phzB1, phzA1, phzB2, phzA2.
6. (1R,6R)-1,4,5,5a,6,9-Hexahydrophenazine-1,6-dicarboxylate => (1R,10aS)-1,4,10,10a-Tetrahydrophenazine-1-carboxylate. (1R,6R)-1,4,5,5a,6,9-Hexahydrophenazine-1,6-dicarboxylate + Oxygen <=> (1R,10aS)-1,4,10,10a-Tetrahydrophenazine-1-carboxylate + Hydrogen peroxide + CO2 (R11570). Non-enzymatic.
7. (1R,10aS)-1,4,10,10a-Tetrahydrophenazine-1-carboxylate => (10aS)-10,10a-Dihydrophenazine-1-carboxylate. (1R,10aS)-1,4,10,10a-Tetrahydrophenazine-1-carboxylate + Oxygen <=> (10aS)-10,10a-Dihydrophenazine-1-carboxylate + Hydrogen peroxide (R11491, EC 1.10.3.16). Catalysed by dihydrophenazinedicarboxylate synthase: phzG1 (PAM18_0721), phzG2 (PAM18_3137).
8. (10aS)-10,10a-Dihydrophenazine-1-carboxylate <=> 5,10-Dihydrophenazine-1-carboxylate (R11576). Non-enzymatic.
9. 5,10-Dihydrophenazine-1-carboxylate => Phenazine-1-carboxylate. 5,10-Dihydrophenazine-1-carboxylate + Oxygen <=> Phenazine-1-carboxylate + Hydrogen peroxide (R11577). Non-enzymatic.
10. Phenazine-1-carboxylate => 5-Methylphenazine-1-carboxylate. S-Adenosyl-L-methionine + Phenazine-1-carboxylate + H+ <=> S-Adenosyl-L-homocysteine + 5-Methylphenazine-1-carboxylate (R11533, EC 2.1.1.327). Catalysed by phenazine-1-carboxylate N-methyltransferase: phzM (PAM18_0728).
11. 5-Methylphenazine-1-carboxylate => Pyocyanine. 5-Methylphenazine-1-carboxylate + NADH + Oxygen <=> Pyocyanine + NAD+ + CO2 + H2O (R11346, EC 1.14.13.218). Catalysed by 5-methylphenazine-1-carboxylate 1-monooxygenase: phzS (PAM18_0720).

## PQS (Pseudomonas quinolone signal) biosynthesis, anthranilate (+ octanoyl-CoA) => HHQ => PQS (module M01065, complete in this genome)
1. Anthranilate => Anthraniloyl-CoA. ATP + Anthranilate + CoA <=> AMP + Diphosphate + Anthraniloyl-CoA (R00982, EC 6.2.1.32). Catalysed by anthranilate-CoA ligase: pqsA (PAM18_4052).
2. Anthraniloyl-CoA => S-Anthraniloyl-L-cysteinyl-protein. Anthraniloyl-CoA + L-Cysteinyl-protein <=> S-Anthraniloyl-L-cysteinyl-protein + CoA (R11586, EC 2.3.1.262). Catalysed by anthraniloyl-CoA anthraniloyltransferase: pqsD (PAM18_4049).
3. S-Anthraniloyl-L-cysteinyl-protein => (2-Aminobenzoyl)acetyl-CoA. S-Anthraniloyl-L-cysteinyl-protein + Malonyl-CoA <=> (2-Aminobenzoyl)acetyl-CoA + CO2 + S-Anthraniloyl-L-cysteinyl-protein (R11587, EC 2.3.1.262). Catalysed by anthraniloyl-CoA anthraniloyltransferase: pqsD.
4. (2-Aminobenzoyl)acetyl-CoA => (2-Aminobenzoyl)acetate. (2-Aminobenzoyl)acetyl-CoA + H2O <=> (2-Aminobenzoyl)acetate + CoA (R11542, EC 3.1.2.32). Catalysed by 2-aminobenzoylacetyl-CoA thioesterase: pqsE (PAM18_4048).
5. New starting compound: Octanoyl-CoA => S-Octanoyl-L-cysteinyl-protein. Octanoyl-CoA + L-Cysteinyl-protein <=> S-Octanoyl-L-cysteinyl-protein + CoA (R10590, EC 2.3.1.230). Catalysed by 2-heptyl-4(1H)-quinolone synthase subunit PqsB: pqsB (PAM18_4051); 2-heptyl-4(1H)-quinolone synthase subunit PqsC: pqsC (PAM18_4050).
6. S-Octanoyl-L-cysteinyl-protein + (2-Aminobenzoyl)acetate => 1-(2-Aminophenyl)decane-1,3-dione. S-Octanoyl-L-cysteinyl-protein + (2-Aminobenzoyl)acetate <=> 1-(2-Aminophenyl)decane-1,3-dione + CO2 + L-Cysteinyl-protein (R11589, EC 2.3.1.230). Catalysed by 2-heptyl-4(1H)-quinolone synthase subunit PqsB: pqsB; 2-heptyl-4(1H)-quinolone synthase subunit PqsC: pqsC.
7. 1-(2-Aminophenyl)decane-1,3-dione => 2-Heptyl-4(1H)-quinolone. 1-(2-Aminophenyl)decane-1,3-dione <=> 2-Heptyl-4(1H)-quinolone + H2O (R11590, EC 2.3.1.230). Catalysed by 2-heptyl-4(1H)-quinolone synthase subunit PqsB: pqsB; 2-heptyl-4(1H)-quinolone synthase subunit PqsC: pqsC.
8. 2-Heptyl-4(1H)-quinolone => 2-Heptyl-3-hydroxy-quinolone. 2-Heptyl-4(1H)-quinolone + NADH + H+ + Oxygen <=> 2-Heptyl-3-hydroxy-quinolone + NAD+ + H2O (R10467, EC 1.14.13.182). Catalysed by 2-heptyl-3-hydroxy-4(1H)-quinolone synthase: pqsH (PAM18_2406).

## Further reactions
  Chorismate => Anthranilate. Chorismate + L-Glutamine <=> Anthranilate + Pyruvate + L-Glutamate (R00986, EC 4.1.3.27). Catalysed by anthranilate synthase component I: trpE (PAM18_0610), phnA (PAM18_4047); anthranilate synthase component II: trpG (PAM18_0630), phnB (PAM18_4046).
  (1R,6R)-1,4,5,5a,6,9-Hexahydrophenazine-1,6-dicarboxylate => (1R,10aS)-1,4,10,10a-Tetrahydrophenazine-1,6-dicarboxylate. (1R,6R)-1,4,5,5a,6,9-Hexahydrophenazine-1,6-dicarboxylate + Oxygen <=> (1R,10aS)-1,4,10,10a-Tetrahydrophenazine-1,6-dicarboxylate + Hydrogen peroxide (R11489, EC 1.10.3.16). Catalysed by dihydrophenazinedicarboxylate synthase: phzG1, phzG2.
  (1R,10aS)-1,4,10,10a-Tetrahydrophenazine-1,6-dicarboxylate => (5aS)-5,5a-Dihydrophenazine-1,6-dicarboxylate. (1R,10aS)-1,4,10,10a-Tetrahydrophenazine-1,6-dicarboxylate + Oxygen <=> (5aS)-5,5a-Dihydrophenazine-1,6-dicarboxylate + Hydrogen peroxide (R11490, EC 1.10.3.16). Catalysed by dihydrophenazinedicarboxylate synthase: phzG1, phzG2.
  (1R)-1,4,5,10-Tetrahydrophenazine-1-carboxylate => 5,10-Dihydrophenazine-1-carboxylate. (1R)-1,4,5,10-Tetrahydrophenazine-1-carboxylate + Oxygen <=> 5,10-Dihydrophenazine-1-carboxylate + Hydrogen peroxide (R11492, EC 1.10.3.16). Catalysed by dihydrophenazinedicarboxylate synthase: phzG1, phzG2.
  Phenazine-1-carboxylate => 1-Hydroxyphenazine. Phenazine-1-carboxylate + NADH + Oxygen + H+ <=> 1-Hydroxyphenazine + NAD+ + CO2 + H2O (R11578, EC 1.14.13.218). Catalysed by 5-methylphenazine-1-carboxylate 1-monooxygenase: phzS.

## Modules complete in this genome
  Pyocyanine biosynthesis, chorismate => pyocyanine (M00835)
  PQS (Pseudomonas quinolone signal) biosynthesis, anthranilate (+ octanoyl-CoA) => HHQ => PQS (M01065)
